Nucleotide interconversion in Parabacteroides sp HGS0025
Subsystem of AGORA2 Parabacteroides sp HGS0025, a genome-scale metabolic model of Parabacteroides sp HGS0025, version 2.01. It holds 55 reactions and 39 genes.
Reactions are grouped by the subsystem they have in other AGORA2 strains.

1. Adenylate Kinase, EC 2.7.4.3
   AMP + ATP <-> 2 ADP  (cytoplasm)
   Genes: HMPREF1212_RS04350

2. adenylate kinase (Inorganic triphosphate), EC 2.7.4.3
   AMP + triphosphate(5-) <-> ADP + Diphosphate  (cytoplasm)
   Genes: HMPREF1212_RS04350

3. ADPribose Diphosphatase, EC 3.6.1.13
   ADPribose + Water -> AMP + 2 proton + alpha-D-Ribose 5-phosphate  (cytoplasm)
   Genes: HMPREF1212_RS11895

4. AMP nucleosidase, EC 3.2.2.4
   AMP + Water -> Adenine + alpha-D-Ribose 5-phosphate  (cytoplasm)
   Genes: HMPREF1212_RS11685

5. Purine-Nucleoside Phosphorylase (Adenosine), EC 2.4.2.1
   Adenosine + hydrogenphosphate <-> Adenine + alpha-D-Ribose 1-phosphate  (cytoplasm)
   Genes: HMPREF1212_RS12310 or HMPREF1212_RS25410

6. Purine-Nucleoside Phosphorylase (Xanthosine), EC 2.4.2.-, 2.4.2.1
   hydrogenphosphate + xanthosine <-> alpha-D-Ribose 1-phosphate + Xanthine  (cytoplasm)
   Genes: HMPREF1212_RS12310 or HMPREF1212_RS25410

7. 3, 5-Bisphosphate Nucleotidase, EC 3.1.3.7, 3.1.3.97
   Water + adenosine 3,5-bismonophosphate(4-) -> AMP + hydrogenphosphate  (cytoplasm)
   Genes: HMPREF1212_RS12025

8. Cytidylate Kinase (CMP), EC 2.7.4.14, 2.7.4.25
   ATP + CMP <-> ADP + CDP  (cytoplasm)
   Genes: HMPREF1212_RS02390 or HMPREF1212_RS13265

9. Nucleoside-Diphosphate Kinase (ATP:CDP), EC 2.7.4.6
   ATP + CDP <-> ADP + CTP  (cytoplasm)
   Genes: HMPREF1212_RS05015

10. Nucleoside triphosphate pyrophosphorylase (ctp), EC 3.6.1.65, 3.6.1.8, 3.6.1.9
   CTP + Water -> CMP + proton + Diphosphate  (cytoplasm)
   Genes: HMPREF1212_RS02885

11. ribonucleoside-triphosphate reductase (CTP), EC 1.17.4.2
   CTP + Reduced thioredoxin -> dCTP + Water + Oxidized thioredoxin  (cytoplasm)
   Genes: HMPREF1212_RS00595

12. Nucleoside-Diphosphate Kinase (ATP:dCDP), EC 2.7.4.6
   ATP + dCDP <-> ADP + dCTP  (cytoplasm)
   Genes: HMPREF1212_RS05015

13. Cytidylate Kinase (dCMP), EC 2.7.4.13, 2.7.4.14, 2.7.4.25
   ATP + dCMP <-> ADP + dCDP  (cytoplasm)
   Genes: HMPREF1212_RS13265 or HMPREF1212_RS02390

14. Deoxyuridine Phosphorylase, EC 2.4.2.1, 2.4.2.2, 2.4.2.3, 2.4.2.4
   Deoxyuridine + hydrogenphosphate <-> 2-Deoxy-D-ribose 1-phosphate + uracil  (cytoplasm)
   Genes: HMPREF1212_RS12310 or HMPREF1212_RS25410

15. Inosine hydrolase, EC 3.2.2.8
   Water + Inosine -> Hypoxanthine + D-ribose  (cytoplasm)
   Genes: HMPREF1212_RS13860

16. Nucleoside-Diphosphate Kinase (ATP:GDP), EC 2.7.4.6
   ATP + GDP <-> ADP + GTP  (cytoplasm)
   Genes: HMPREF1212_RS05015

17. Nucleoside-Diphosphate Kinase (ATP:UDP), EC 2.7.4.6
   ATP + UDP <-> ADP + UTP  (cytoplasm)
   Genes: HMPREF1212_RS05015

18. CTP Synthase (NH3), EC 6.3.4.2
   ATP + Ammonium + UTP -> ADP + CTP + 2 proton + hydrogenphosphate  (cytoplasm)
   Genes: HMPREF1212_RS16220

19. Nucleoside triphosphate pyrophosphorylase (utp), EC 3.6.1.8, 3.6.1.9
   Water + UTP -> proton + Diphosphate + UMP  (cytoplasm)
   Genes: HMPREF1212_RS02885

20. UMP Kinase, EC 2.7.4.14, 2.7.4.22, 2.7.4.4
   ATP + UMP <-> ADP + UDP  (cytoplasm)
   Genes: HMPREF1212_RS18960

21. ribonucleoside-triphosphate reductase (UTP), EC 1.17.4.2
   Reduced thioredoxin + UTP -> dUTP + Water + Oxidized thioredoxin  (cytoplasm)
   Genes: HMPREF1212_RS00595

22. Nucleoside-Diphosphate Kinase (ATP:dUDP), EC 2.7.4.6
   ATP + dUDP <-> ADP + dUTP  (cytoplasm)
   Genes: HMPREF1212_RS05015

23. Nucleoside-Diphosphate Kinase (ATP:IDP), EC 2.7.4.6
   ATP + IDP(3-) <-> ADP + ITP(3-)  (cytoplasm)
   Genes: HMPREF1212_RS05015

24. Nucleoside Triphosphate Pyrophosphorylase (ITP), EC 3.6.1.-, 3.6.1.8, 3.6.1.9
   Water + ITP(3-) -> proton + IMP + Diphosphate  (cytoplasm)
   Genes: HMPREF1212_RS21230

25. Adenylosuccinate Synthase, EC 6.3.4.4
   L-aspartate + GTP + IMP -> N6-(1,2-Dicarboxyethyl)-AMP + GDP + 2 proton + hydrogenphosphate  (cytoplasm)
   Genes: HMPREF1212_RS02815

26. IMP Dehydrogenase, EC 1.1.1.205
   Water + IMP + Nicotinamide adenine dinucleotide -> proton + Nicotinamide adenine dinucleotide - reduced + Xanthosine 5-phosphate  (cytoplasm)
   Genes: HMPREF1212_RS04530 or HMPREF1212_RS24190

27. GMP Synthase, EC 6.3.5.2
   ATP + L-glutamine + Water + Xanthosine 5-phosphate -> AMP + L-glutamate + GMP + 2 proton + Diphosphate  (cytoplasm)
   Genes: HMPREF1212_RS04600 or HMPREF1212_RS04595 or HMPREF1212_RS04600 or HMPREF1212_RS04595

28. Guanylate Kinase (GMP:ATP), EC 2.7.4.8
   ATP + GMP <-> ADP + GDP  (cytoplasm)
   Genes: HMPREF1212_RS04710

29. guanylate kinase (GMPdATP), EC 2.7.4.8
   dATP + GMP <-> dADP + GDP  (cytoplasm)
   Genes: HMPREF1212_RS04710

30. Nucleoside-Diphosphate Kinase (ATP:dADP), EC 2.7.4.6
   ATP + dADP <-> ADP + dATP  (cytoplasm)
   Genes: HMPREF1212_RS05015

31. ATP:AMP Phosphotransferase Ec:2.7.4.11
   ATP + dAMP(2-) <-> ADP + dADP  (cytoplasm)
   Genes: HMPREF1212_RS04350

32. 5-Nucleotidase (GMP), EC 3.1.3.5
   GMP + Water -> Guanosine + hydrogenphosphate  (cytoplasm)
   Genes: HMPREF1212_RS18260

33. Guanosine ribohydrolase, EC 3.2.2.1
   Guanosine + Water -> Guanine + D-ribose  (cytoplasm)
   Genes: HMPREF1212_RS13860

34. 5-Nucleotidase (XMP), EC 3.1.3.5
   Water + Xanthosine 5-phosphate -> hydrogenphosphate + xanthosine  (cytoplasm)
   Genes: HMPREF1212_RS18260

35. Xanthosine hydrolase, EC 3.2.2.8
   Water + xanthosine -> D-ribose + Xanthine  (cytoplasm)
   Genes: HMPREF1212_RS13860

36. 5-Nucleotidase (dAMP), EC 3.1.3.5, 3.1.3.89
   dAMP(2-) + Water -> 2-deoxyadenosine + hydrogenphosphate  (cytoplasm)
   Genes: HMPREF1212_RS18260

37. 5-Nucleotidase (AMP), EC 3.1.3.5
   AMP + Water -> Adenosine + hydrogenphosphate  (cytoplasm)
   Genes: HMPREF1212_RS18260

38. nucleoside-triphosphatase (GTP), EC 3.6.1.15, 3.6.1.5, 3.6.5.1
   GTP + Water -> GDP + proton + hydrogenphosphate  (cytoplasm)
   Genes: HMPREF1212_RS18910 or HMPREF1212_RS12735

39. Nucleoside Triphosphate Pyrophosphorylase (dITP), EC 3.6.1.-, 3.6.1.66
   dITP(4-) + Water -> 2-deoxyinosine 5-phosphate(2-) + proton + Diphosphate  (cytoplasm)
   Genes: HMPREF1212_RS21230

40. Nucleoside Triphosphate Pyrophosphorylase (XTP), EC 3.6.1.19
   Water + XTP -> proton + Diphosphate + Xanthosine 5-phosphate  (cytoplasm)
   Genes: HMPREF1212_RS21230

41. Nucleoside triphosphate pyrophosphorylase (atp), EC 3.6.1.8, 3.6.1.9
   ATP + Water -> AMP + proton + Diphosphate  (cytoplasm)
   Genes: HMPREF1212_RS02885

42. guanosine-3,5-bis(diphosphate) 3-diphosphatase, EC 3.1.7.2
   Water + Guanosine 3,5-bis(diphosphate) -> GDP + Diphosphate  (cytoplasm)
   Genes: HMPREF1212_RS18230

43. Ribonucleoside-Diphosphate Reductase (GDP), EC 1.17.4.1
   GDP + Reduced thioredoxin -> dGDP + Water + Oxidized thioredoxin  (cytoplasm)
   Genes: HMPREF1212_RS16830 or HMPREF1212_RS25330 or HMPREF1212_RS05925 or HMPREF1212_RS07060 or HMPREF1212_RS08225 or HMPREF1212_RS01210 or HMPREF1212_RS06020 or HMPREF1212_RS25945 or HMPREF1212_RS03720 or HMPREF1212_RS12570

44. Deoxyguanylate Kinase (dGMP:ATP), EC 2.7.4.12, 2.7.4.13, 2.7.4.8
   ATP + dGMP <-> ADP + dGDP  (cytoplasm)
   Genes: HMPREF1212_RS04710

45. Nucleoside-Diphosphate Kinase (ATP:dGDP), EC 2.7.4.6
   ATP + dGDP <-> ADP + dGTP  (cytoplasm)
   Genes: HMPREF1212_RS05015

46. Nucleoside triphosphate pyrophosphorylase (dgtp), EC 3.6.1.-, 3.6.1.19, 3.6.1.9
   dGTP + Water -> dGMP + proton + Diphosphate  (cytoplasm)
   Genes: HMPREF1212_RS02885

47. 5-Nucleotidase (dGMP), EC 3.1.3.5, 3.1.3.89
   dGMP + Water -> Deoxyguanosine + hydrogenphosphate  (cytoplasm)
   Genes: HMPREF1212_RS18260

48. ribonucleoside-triphosphate reductase (ATP), EC 1.17.4.2
   ATP + Reduced thioredoxin -> dATP + Water + Oxidized thioredoxin  (cytoplasm)
   Genes: HMPREF1212_RS00595

49. ribonucleoside-triphosphate reductase (GTP), EC 1.17.4.2
   GTP + Reduced thioredoxin -> dGTP + Water + Oxidized thioredoxin  (cytoplasm)
   Genes: HMPREF1212_RS00595

50. Sulfate Adenylyltransferase, EC 2.7.7.4
   ATP + proton + sulfate -> 5-adenylyl sulfate(2-) + Diphosphate  (cytoplasm)
   Genes: HMPREF1212_RS12010 or HMPREF1212_RS12005

51. Adenylyl-Sulfate Kinase, EC 2.7.1.25
   5-adenylyl sulfate(2-) + ATP -> ADP + proton + Phosphoadenosine phosphosulfate  (cytoplasm)
   Genes: HMPREF1212_RS12015

52. Thymidylate Synthase, EC 2.1.1.45
   dUMP + 5,10-Methylenetetrahydrofolate -> 7,8-Dihydrofolate + dTMP  (cytoplasm)
   Genes: HMPREF1212_RS02440

53. DTMP Kinase, EC 2.7.4.12, 2.7.4.13, 2.7.4.9
   ATP + dTMP -> ADP + dTDP  (cytoplasm)

54. Nucleoside-Diphosphate Kinase (ATP:dTDP), EC 2.7.4.6
   ATP + dTDP <-> ADP + dTTP  (cytoplasm)
   Genes: HMPREF1212_RS05015

55. Nucleoside triphosphate pyrophosphorylase (dttp), EC 3.6.1.19
   dTTP + Water -> dTMP + proton + Diphosphate  (cytoplasm)
   Genes: HMPREF1212_RS02885